Inorganic Ion Transport and Metabolism in an organism or community that the file does not name
Subsystem of GCF_001424045 (apachecolab/GEM-Generation-Pipeline), a genome-scale metabolic model of an organism or community that the file does not name. It holds 67 reactions and 72 genes.
The model file names no subsystems; reactions are grouped by the subsystem or pathway that their identifiers have in BiGG, VMH, KEGG or MetaCyc, so a group may be only a fragment of its pathway.

1. Arsenate reductase (ASR), EC 1.20.4.1
   Arsenate + 2 Reduced glutathione + 2 H+ -> Arsenite + Oxidized glutathione + H2O  (cytosol)
   Genes: WP_062595826.1 or WP_062595828.1

2. Calcium (Ca+2) transport out via proton antiport (periplasm) (CA2t3pp)
   Calcium [cytosol] + H+ [periplasm] -> Calcium [periplasm] + H+ [cytosol]
   Genes: WP_082477241.1

3. Chloride transport out via proton antiport (2:1) (periplasm) (CLt3_2pp)
   2 Chloride [cytosol] + H+ [periplasm] -> 2 Chloride [periplasm] + H+ [cytosol]
   Genes: WP_062593384.1

4. Cuprous Oxidase (Cu+1) (CU1Opp), EC 1.16.3
   4 Cu+ + 4 H+ + O2 -> 4 Copper + 2 H2O  (periplasm)
   Genes: WP_062594971.1

5. Copper (Cu+2) ABC transporter (periplasm) (CU2abcpp), EC 3.6.3.4
   ATP [cytosol] + Copper [cytosol] + H2O [cytosol] -> ADP [cytosol] + Copper [periplasm] + H+ [cytosol] + Phosphate [cytosol]
   Genes: WP_062595583.1

6. 23dhbsz3  Fe III import (DHBSZ3FEtonex)
   2-3-dihydroxybenzoylserine trimer-Fe-III [extracellular space] + H+ [periplasm] -> 2-3-dihydroxybenzoylserine trimer-Fe-III [periplasm] + H+ [cytosol]
   Genes: WP_062475077.1 and WP_062596482.1

7. 23dhbsz3 Fe III transport via ABC system periplasm (DHBSZ3FEabcpp)
   ATP [cytosol] + 2-3-dihydroxybenzoylserine trimer-Fe-III [periplasm] + H2O [cytosol] -> ADP [cytosol] + 2-3-dihydroxybenzoylserine trimer-Fe-III [cytosol] + H+ [cytosol] + Phosphate [cytosol]
   Genes: WP_062596096.1 and WP_062596097.1 and WP_062596098.1

8. Fe(III)-(2,3-dihydroxybenzoylserine)3 reductase via NADPH (FE3DHBZS3R)
   2 2-3-dihydroxybenzoylserine trimer-Fe-III + NADPH -> 2 2-3-dihydroxybenzoylserine trimer + 2 Fe2+ + 3 H+ + NADP+  (cytosol)
   Genes: WP_062596175.1

9. 23DHBS polymer hydrolase (DHBZS3H)
   2-3-dihydroxybenzoylserine trimer + H2O -> 2-3-dihydroxybenzoylserine dimer + 2,3-dihydroxybenzoylserine + H+  (cytosol)

10. 23DHBS polymer hydrolase (DHBZS2H)
   2-3-dihydroxybenzoylserine dimer + H2O -> 2 2,3-dihydroxybenzoylserine + H+  (cytosol)

11. Iron (Fe+2) transport out via proton antiport (periplasm) (FE2t3pp)
   Fe2+ [cytosol] + H+ [periplasm] -> Fe2+ [periplasm] + H+ [cytosol]
   Genes: WP_062592173.1

12. Iron (II) transport via ABC system (periplasm) (FE2abcpp)
   ATP [cytosol] + Fe2+ [periplasm] + H2O [cytosol] -> ADP [cytosol] + Fe2+ [cytosol] + H+ [cytosol] + Phosphate [cytosol]
   Genes: WP_062592140.1 or WP_062593669.1

13. Ferroxidase (FEROpp), EC 1.16.3.1
   4 Fe2+ + 4 H+ + O2 -> 4 Iron (Fe3+) + 2 H2O  (periplasm)
   Genes: WP_062593659.1 or WP_062594971.1

14. Iron (III) transport via ABC system (periplasm to cytoplasm) (FE3abcpp), EC 3.6.3.30
   ATP [cytosol] + Iron (Fe3+) [periplasm] + H2O [cytosol] -> ADP [cytosol] + Iron (Fe3+) [cytosol] + H+ [cytosol] + Phosphate [cytosol]
   Genes: WP_062594466.1 or WP_062596301.1

15. FMNH2-dependent monooxygenase (FDMO), EC 1.14.14.5
   Reduced FMN + Isethionic acid + O2 -> FMN C17H19N4O9P + Glycolaldehyde + H2O + H+ + Sulfite  (cytosol)
   Genes: WP_062594039.1 or WP_062594073.1 or WP_062594502.1

16. FMNH2-dependent monooxygenase (methanesulfonate) (FDMO2), EC 1.14.14.34, 1.14.14.5
   Reduced FMN + Methanesulfonate + O2 -> Formaldehyde + FMN C17H19N4O9P + H2O + H+ + Sulfite  (cytosol)
   Genes: WP_062594039.1

17. FMNH2-dependent monooxygenase (ethanesulfonate) (FDMO3)
   Ethanesulfonate + Reduced FMN + O2 -> Acetaldehyde + FMN C17H19N4O9P + H2O + H+ + Sulfite  (cytosol)
   Genes: WP_062594039.1

18. FMNH2-dependent monooxygenase (butanesulfonate) (FDMO4), EC 1.14.14.5
   Butanesulfonate + Reduced FMN + O2 -> Butanal + FMN C17H19N4O9P + H2O + H+ + Sulfite  (cytosol)
   Genes: WP_062594039.1

19. FMNH2-dependent monooxygenase (sulfoacetate) (FDMO6)
   Reduced FMN + O2 + Sulfoacetate -> FMN C17H19N4O9P + Glyoxylate + H2O + H+ + Sulfite  (cytosol)
   Genes: WP_062594039.1

20. Ferric-dicitrate reductase via nadph (FE3DCITR5)
   2 Fe(III)dicitrate + NADPH -> 4 Citrate + 2 Fe2+ + H+ + NADP+  (cytosol)
   Genes: WP_062596175.1

21. Staphyloferrin A synthase (STAS)
   2 ATP + 2 Citrate + 3 H+ + Ornithine -> 2 AMP + 2 Diphosphate + Staphyloferrin A  (cytosol)

22. Iron transport from ferric-dicitrate via ABC system (periplasm) (FE3DCITabcpp)
   ATP [cytosol] + Fe(III)dicitrate [periplasm] + H2O [cytosol] -> ADP [cytosol] + 2 Citrate [cytosol] + Iron (Fe3+) [cytosol] + H+ [cytosol] + Phosphate [cytosol]
   Genes: WP_062592032.1 or WP_062596919.1 or (WP_062596917.1 and WP_062596918.1 and WP_062596919.1)

23. Ferric 2,3-dihydroxybenzoylserine transport via ABC system (periplasm) (FE3DHBZSabcpp)
   ATP [cytosol] + Ferric 2,3-dihydroxybenzoylserine [periplasm] + H2O [cytosol] -> ADP [cytosol] + Ferric 2,3-dihydroxybenzoylserine [cytosol] + H+ [cytosol] + Phosphate [cytosol]
   Genes: WP_062596096.1 and WP_062596097.1 and WP_062596098.1

24. Release of Fe(III) from ferric 2,3-dihydroxybenzoylserine (FE3DHBZR)
   Ferric 2,3-dihydroxybenzoylserine -> 2,3-dihydroxybenzoylserine + Iron (Fe3+)  (cytosol)

25. Fe-enterobactin transport via ABC system (periplasm) (FEENTERabcpp), EC 3.6.3.34
   ATP [cytosol] + Fe-enterobactin [periplasm] + H2O [cytosol] -> ADP [cytosol] + Fe-enterobactin [cytosol] + H+ [cytosol] + Phosphate [cytosol]
   Genes: WP_062596096.1 and WP_062596097.1 and WP_062596098.1

26. Fe-enterobactin reduction via nadph (FEENTERR4)
   2 Fe-enterobactin + NADPH -> 2 Enterochelin + 2 Fe2+ + H+ + NADP+  (cytosol)
   Genes: WP_062596175.1

27. Enterochelin transport (secretion periplasm) (FEENTERtex)
   Enterochelin [periplasm] + H+ [periplasm] -> Enterochelin [extracellular space] + H+ [cytosol]
   Genes: WP_062596481.1

28. Mercury (Hg+2) ABC transporter (periplasm) (HG2abcpp)
   ATP [cytosol] + H2O [cytosol] + Mercury charged 2 [cytosol] -> ADP [cytosol] + H+ [cytosol] + Mercury charged 2 [periplasm] + Phosphate [cytosol]
   Genes: WP_062595583.1

29. Mercury (Hg+2) transport out via proton antiport (periplasm) (HG2t3pp)
   H+ [periplasm] + Mercury charged 2 [cytosol] -> H+ [cytosol] + Mercury charged 2 [periplasm]
   Genes: WP_062592173.1

30. Manganese (Mn+2) transport out via proton antiport (periplasm) (MN2t3pp)
   H+ [periplasm] + Manganese [cytosol] -> H+ [cytosol] + Manganese [periplasm]
   Genes: WP_062592173.1 or WP_062595239.1

31. Molybdate transport via ABC system (periplasm) (MOBDabcpp), EC 3.6.3.29
   ATP [cytosol] + H2O [cytosol] + Molybdate [periplasm] -> ADP [cytosol] + H+ [cytosol] + Molybdate [cytosol] + Phosphate [cytosol]
   Genes: WP_062595939.1 or (WP_062592655.1 and WP_062592749.1 and WP_156468021.1) or (WP_062595937.1 and WP_062595938.1 and WP_062595939.1) or (WP_062592655.1 and WP_062592658.1 and WP_062592660.1 and WP_062592662.1) or (WP_062592655.1 and WP_062592662.1 and WP_062592749.1 and WP_156468021.1) or (WP_062592655.1 and WP_062592749.1 and WP_062592753.1 and WP_156468021.1)

32. Sodium proton antiporter (H:NA is 2) (periplasm) (NAt3_2pp)
   2 H+ [periplasm] + Sodium [cytosol] -> 2 H+ [cytosol] + Sodium [periplasm]
   Genes: WP_062595544.1

33. Sodium transport out via proton antiport (cytoplasm to periplasm) (NAt3pp)
   H+ [periplasm] + Sodium [cytosol] -> H+ [cytosol] + Sodium [periplasm]
   Genes: WP_062592998.1 or WP_082477241.1

34. Ammonia reversible transport (periplasm) (NH4tpp)
   Ammonium [periplasm] <-> Ammonium [cytosol]
   Genes: WP_062596293.1 (can also be spontaneous)

35. O2 transport via diffusion (periplasm) (O2tpp)
   O2 [periplasm] <-> O2 [cytosol]
   Genes: none (spontaneous)

36. Phosphate reversible transport via symport (periplasm) (PIt2rpp)
   H+ [periplasm] + Phosphate [periplasm] -> H+ [cytosol] + Phosphate [cytosol]
   Genes: WP_062595513.1

37. Phosphate export via facillated diffusion (periplasm) (PItpp)
   Phosphate [cytosol] -> Phosphate [periplasm]
   Genes: WP_062592619.1

38. Phosphate transport via ABC system (uptake, periplasm) (PIuabcpp), EC 3.6.3.27
   ATP [cytosol] + H2O [cytosol] + Phosphate [periplasm] -> ADP [cytosol] + H+ [cytosol] + 2 Phosphate [cytosol]
   Genes: WP_062470642.1

39. Salmochelin S4 Fe III transport via ABC system periplasm (SALCHS4FEabcpp)
   ATP [cytosol] + H2O [cytosol] + Salmochelin-S4-Fe-III [periplasm] -> ADP [cytosol] + H+ [cytosol] + Phosphate [cytosol] + Salmochelin-S4-Fe-III [cytosol]
   Genes: WP_062596096.1 and WP_062596097.1 and WP_062596098.1

40. Salmochelin S4 Fe III reduction Fe III unloading (SALCHS4FER2)
   Reduced FMN + 2 Salmochelin-S4-Fe-III -> 2 Fe2+ + FMN C17H19N4O9P + 4 H+ + 2 Salmochelin-S4  (cytosol)

41. Salmochelin S4 transport secretion periplasm (SALCHS4tex)
   H+ [periplasm] + Salmochelin-S4 [periplasm] -> H+ [cytosol] + Salmochelin-S4 [extracellular space]

42. Selenite transport via diffusion, cytosol (SELTt)
   Selenite [extracellular space] <-> Selenite [cytosol]

43. Selenatenate transport via ABC system (periplasm) (SELabcpp)
   ATP [cytosol] + H2O [cytosol] + Selenate [periplasm] -> ADP [cytosol] + H+ [cytosol] + Phosphate [cytosol] + Selenate [cytosol]
   Genes: (WP_062592655.1 and WP_062592749.1 and WP_156468021.1) or (WP_062594041.1 and WP_062594044.1 and WP_082477001.1) or (WP_062594048.1 and WP_062594050.1 and WP_062594052.1) or (WP_062592655.1 and WP_062592658.1 and WP_062592660.1 and WP_062592662.1) or (WP_062592655.1 and WP_062592660.1 and WP_062592662.1 and WP_062592753.1) or (WP_062592655.1 and WP_062592749.1 and WP_062592753.1 and WP_156468021.1)

44. Selenate transport via proton symport (periplasm) (SELtpp)
   2 H+ [periplasm] + Selenate [periplasm] -> 2 H+ [cytosol] + Selenate [cytosol]
   Genes: WP_062592655.1 and WP_062592749.1 and WP_062592753.1 and WP_156468021.1

45. Selenite ABC transporter (periplasm) (SLNTabcpp)
   ATP [cytosol] + H2O [cytosol] + Selenite [periplasm] -> ADP [cytosol] + H+ [cytosol] + Phosphate [cytosol] + Selenite [cytosol]
   Genes: (WP_062592655.1 and WP_062592749.1 and WP_156468021.1) or (WP_062592655.1 and WP_062592749.1 and WP_062592753.1 and WP_156468021.1)

46. Selenite transport via proton symport (periplasm) (SLNTtpp)
   H+ [periplasm] + Selenite [periplasm] -> H+ [cytosol] + Selenite [cytosol]
   Genes: WP_062592655.1 and WP_062592749.1 and WP_062592753.1 and WP_156468021.1

47. Sulfate transport via ABC system (periplasm) (SULabcpp), EC 3.6.3.25
   ATP [cytosol] + H2O [cytosol] + Sulfate [periplasm] -> ADP [cytosol] + H+ [cytosol] + Phosphate [cytosol] + Sulfate [cytosol]
   Genes: WP_062592655.1 or (WP_062592655.1 and WP_062592749.1 and WP_156468021.1) or (WP_062595937.1 and WP_062595938.1 and WP_062595939.1) or (WP_062592655.1 and WP_062592658.1 and WP_062592660.1 and WP_062592662.1) or (WP_062592655.1 and WP_062592658.1 and WP_062592660.1 and WP_062592753.1) or (WP_062592655.1 and WP_062592662.1 and WP_062592749.1 and WP_156468021.1) or (WP_062592655.1 and WP_062592749.1 and WP_062592753.1 and WP_156468021.1)

48. Thiosulfate transport via ABC system (periplasm) (TSULabcpp), EC 3.6.3.25
   ATP [cytosol] + H2O [cytosol] + Thiosulfate [periplasm] -> ADP [cytosol] + H+ [cytosol] + Phosphate [cytosol] + Thiosulfate [cytosol]
   Genes: (WP_062592655.1 and WP_062592749.1 and WP_156468021.1) or (WP_062592655.1 and WP_062592658.1 and WP_062592660.1 and WP_062592662.1) or (WP_062592655.1 and WP_062592658.1 and WP_062592660.1 and WP_062592753.1) or (WP_062592655.1 and WP_062592662.1 and WP_062592749.1 and WP_156468021.1) or (WP_062592655.1 and WP_062592749.1 and WP_062592753.1 and WP_156468021.1)

49. Cadmium (Cd+2) ABC transporter (periplasm) (CD2abcpp), EC 3.6.3.3, 3.6.3.46
   ATP [cytosol] + Cadmium [cytosol] + H2O [cytosol] -> ADP [cytosol] + Cadmium [periplasm] + H+ [cytosol] + Phosphate [cytosol]
   Genes: WP_062595583.1

50. Cadmium (+2) transport in via permease (no H+) (CD2tpp)
   Cadmium [periplasm] -> Cadmium [cytosol]

51. Cadmium (Cd+2) transport out via proton antiport (periplasm) (CD2t3pp)
   Cadmium [cytosol] + H+ [periplasm] -> Cadmium [periplasm] + H+ [cytosol]
   Genes: WP_062592173.1 or WP_062595239.1

52. Cobalt (Co+2) ABC transporter (periplasm) (COBALT2abcpp)
   ATP [cytosol] + Co2+ [cytosol] + H2O [cytosol] -> ADP [cytosol] + Co2+ [periplasm] + H+ [cytosol] + Phosphate [cytosol]
   Genes: WP_062594612.1 or WP_062595583.1

53. Cobalt transport in via permease (no H+) (COBALT2tpp)
   Co2+ [periplasm] -> Co2+ [cytosol]
   Genes: WP_062594575.1

54. Cobalt (Co+2) transport out via proton antiport (periplasm) (COBALT2t3pp)
   Co2+ [cytosol] + H+ [periplasm] -> Co2+ [periplasm] + H+ [cytosol]
   Genes: WP_062592173.1 or WP_062595239.1

55. Cobalt II transport via ABC system periplasm I (Cobalt2abcppI)
   ATP [cytosol] + Co2+ [periplasm] + H2O [cytosol] -> ADP [cytosol] + Co2+ [cytosol] + H+ [cytosol] + Phosphate [cytosol]
   Genes: WP_062594612.1

56. Potassium ABC transporter (periplasm) (Kabcpp), EC 3.6.3.10, 3.6.3.12
   ATP [cytosol] + H2O [cytosol] + Potassium [periplasm] -> ADP [cytosol] + H+ [cytosol] + Potassium [cytosol] + Phosphate [cytosol]
   Genes: WP_062596892.1 or (WP_062596890.1 and WP_062596891.1) or (WP_062596892.1 and WP_200943909.1)

57. Potassium transport out via proton antiport (periplasm) (Kt3pp)
   H+ [periplasm] + Potassium [cytosol] -> H+ [cytosol] + Potassium [periplasm]
   Genes: WP_062591711.1 or WP_062592998.1 or WP_062594558.1 or WP_082477241.1 or (WP_062595924.1 and WP_062595925.1 and WP_062595926.1 and WP_062595927.1 and WP_062595928.1 and WP_082477288.1)

58. Potassium transport in via proton symport (periplasm) (Kt2pp)
   H+ [periplasm] + Potassium [periplasm] -> H+ [cytosol] + Potassium [cytosol]
   Genes: WP_062595139.1

59. Magnesium (Mg+2) transport in/out via proton antiport (periplasm) (MG2t3_2pp)
   2 H+ [periplasm] + Magnesium [cytosol] -> 2 H+ [cytosol] + Magnesium [periplasm]

60. Magnesium (+2) transport in via diffusion (MG2tpp)
   Magnesium [periplasm] -> Magnesium [cytosol]
   Genes: WP_062594575.1 or WP_062596555.1

61. Nickle (Ni+2) ABC transporter (periplasm) (NI2abcpp), EC 3.6.3.24
   ATP [cytosol] + H2O [cytosol] + Nickel [cytosol] -> ADP [cytosol] + H+ [cytosol] + Nickel [periplasm] + Phosphate [cytosol]
   Genes: WP_062595583.1

62. Nickel (+2) transport in via permease (no H+) (NI2tpp)
   Nickel [periplasm] -> Nickel [cytosol]
   Genes: WP_062594575.1

63. Nickle (Ni+2) transport out via proton antiport (periplasm) (NI2t3pp)
   H+ [periplasm] + Nickel [cytosol] -> H+ [cytosol] + Nickel [periplasm]
   Genes: WP_062592173.1 or WP_062595239.1

64. Nickel transport via ABC system (uptake, periplasm) (NI2uabcpp), EC 3.6.3.24
   ATP [cytosol] + H2O [cytosol] + Nickel [periplasm] -> ADP [cytosol] + H+ [cytosol] + Nickel [cytosol] + Phosphate [cytosol]
   Genes: WP_062594612.1 or WP_062596107.1 or (WP_062593853.1 and WP_062596107.1) or (WP_062593855.1 and WP_062594063.1)

65. Zinc (Zn+2) ABC transporter, efflux (periplasm) (ZN2abcpp), EC 3.6.3.5
   ATP [cytosol] + H2O [cytosol] + Zinc [cytosol] -> ADP [cytosol] + H+ [cytosol] + Phosphate [cytosol] + Zinc [periplasm]
   Genes: WP_062595583.1

66. Zinc (Zn+2) transport via ABC system (periplasm) (ZNabcpp), EC 3.6.3.5
   ATP [cytosol] + H2O [cytosol] + Zinc [periplasm] -> ADP [cytosol] + H+ [cytosol] + Phosphate [cytosol] + Zinc [cytosol]
   Genes: WP_062596301.1 or WP_082476937.1 or (WP_082476880.1 and WP_082476937.1) or (WP_062592763.1 and WP_082476880.1 and WP_082476937.1)

67. Zinc (Zn+2) transport out via proton antiport (periplasm) (ZN2t3pp)
   H+ [periplasm] + Zinc [cytosol] -> H+ [cytosol] + Zinc [periplasm]
   Genes: WP_062592173.1 or WP_062595239.1

Genes: WP_062595826.1, WP_062595828.1, WP_082477241.1, WP_062595583.1, WP_062592173.1, WP_062595239.1, WP_062593384.1, WP_062594612.1, WP_062594575.1, WP_062594971.1, WP_062596096.1, WP_062596097.1, WP_062596098.1, WP_062475077.1, WP_062596482.1, WP_062594039.1, WP_062594073.1, WP_062594502.1, WP_062592140.1, WP_062593669.1, WP_062596175.1, WP_062592032.1, WP_062596919.1, WP_062596917.1, WP_062596918.1, WP_062594466.1, WP_062596301.1, WP_062596481.1, WP_062593659.1, WP_062596892.1, WP_062596890.1, WP_062596891.1, WP_200943909.1, WP_062595139.1, WP_062591711.1, WP_062592998.1, WP_062594558.1, WP_062595924.1, WP_062595925.1, WP_062595926.1, WP_062595927.1, WP_062595928.1, WP_082477288.1, WP_062596555.1, WP_062595939.1, WP_062592655.1, WP_062592749.1, WP_156468021.1, WP_062595937.1, WP_062595938.1, WP_062592658.1, WP_062592660.1, WP_062592662.1, WP_062592753.1, WP_062595544.1, WP_062596293.1, WP_062596107.1, WP_062593853.1, WP_062593855.1, WP_062594063.1, WP_062595513.1, WP_062592619.1, WP_062470642.1, WP_062594041.1, WP_062594044.1, WP_082477001.1, WP_062594048.1, WP_062594050.1, WP_062594052.1, WP_082476937.1, WP_082476880.1, WP_062592763.1